Microbial metabolism in diverse environments - Psychrobacillus glaciei (part 1 of 2)
KEGG pathway psyo01120
Organism: Psychrobacillus glaciei (Prokaryotes > Bacteria > Bacilli > Psychrobacillus)
Genes are placed on KEGG's reference pathway by orthology. The organism may not use every step.
Class: Pathway map

Pentose phosphate pathway, non-oxidative phase, fructose-6P => ribose-5P (module M00007, complete in this genome):
(1) D-Fructose 6-phosphate + D-Glyceraldehyde 3-phosphate <=> D-Erythrose 4-phosphate + D-Xylulose 5-phosphate (R01067, EC 2.2.1.1). Catalysed by transketolase: tkt (PB01_07220).
(2) D-Erythrose 4-phosphate + D-Fructose 6-phosphate <=> Sedoheptulose 7-phosphate + D-Glyceraldehyde 3-phosphate. Sedoheptulose 7-phosphate + D-Glyceraldehyde 3-phosphate <=> D-Erythrose 4-phosphate + D-Fructose 6-phosphate (R08575, EC 2.2.1.2). Catalysed by transaldolase: fsa (PB01_03305).
(3) Sedoheptulose 7-phosphate + D-Glyceraldehyde 3-phosphate <=> D-Ribose 5-phosphate + D-Xylulose 5-phosphate (R01641, EC 2.2.1.1). Catalysed by transketolase: tkt.
(4) D-Xylulose 5-phosphate <=> D-Ribulose 5-phosphate. D-Ribulose 5-phosphate <=> D-Xylulose 5-phosphate (R01529, EC 5.1.3.1). Catalysed by ribulose-phosphate 3-epimerase: PB01_06435.
(5) D-Ribulose 5-phosphate <=> D-Ribose 5-phosphate. D-Ribose 5-phosphate <=> D-Ribulose 5-phosphate (R01056, EC 5.3.1.6). Catalysed by ribose 5-phosphate isomerase B: rpiB (PB01_03370).

Phosphate acetyltransferase-acetate kinase pathway, acetyl-CoA => acetate (module M00579, complete in this genome):
(1) Acetyl-CoA <=> Acetyl phosphate. Acetyl-CoA + Orthophosphate <=> CoA + Acetyl phosphate (R00230, EC 2.3.1.8). Catalysed by phosphate acetyltransferase: pta (PB01_03110).
(2) Acetyl phosphate <=> Acetate. ATP + Acetate <=> ADP + Acetyl phosphate (R00315, EC 2.7.2.1). Catalysed by acetate kinase: PB01_13130.

Reductive pentose phosphate cycle (Calvin cycle) (module M00165, partly present):
(1) CO2 + D-Ribulose 1,5-bisphosphate <=> 3-Phospho-D-glycerate. Reaction R00024. No gene is listed for this step.
(2) 3-Phospho-D-glycerate <=> 3-Phospho-D-glyceroyl phosphate. ATP + 3-Phospho-D-glycerate <=> ADP + 3-Phospho-D-glyceroyl phosphate (R01512, EC 2.7.2.3). Catalysed by phosphoglycerate kinase: PB01_14635.
(3) 3-Phospho-D-glyceroyl phosphate <=> D-Glyceraldehyde 3-phosphate. D-Glyceraldehyde 3-phosphate + Orthophosphate + NAD+ <=> 3-Phospho-D-glyceroyl phosphate + NADH + H+ (R01061, EC 1.2.1.12, 1.2.1.59). Catalysed by glyceraldehyde 3-phosphate dehydrogenase (phosphorylating): gap (PB01_14640); glyceraldehyde-3-phosphate dehydrogenase (NAD(P)+) (phosphorylating): PB01_12970. Alternatively: D-Glyceraldehyde 3-phosphate + Orthophosphate + NADP+ <=> 3-Phospho-D-glyceroyl phosphate + NADPH + H+ (R01063, EC 1.2.1.59). Catalysed by glyceraldehyde-3-phosphate dehydrogenase (NAD(P)+) (phosphorylating): PB01_12970.
(4) D-Glyceraldehyde 3-phosphate <=> Glycerone phosphate (R01015, EC 5.3.1.1). Catalysed by triosephosphate isomerase (TIM): PB01_14630.
(5) D-Glyceraldehyde 3-phosphate + Glycerone phosphate <=> D-Fructose 1,6-bisphosphate. D-Fructose 1,6-bisphosphate <=> Glycerone phosphate + D-Glyceraldehyde 3-phosphate (R01068, EC 4.1.2.13). Catalysed by fructose-bisphosphate aldolase, class II: PB01_03300.
(6) D-Fructose 1,6-bisphosphate <=> D-Fructose 6-phosphate. D-Fructose 1,6-bisphosphate + H2O <=> D-Fructose 6-phosphate + Orthophosphate (R00762, EC 3.1.3.11). Catalysed by fructose-1,6-bisphosphatase II: glpX (PB01_03315).
(7) D-Fructose 6-phosphate + D-Glyceraldehyde 3-phosphate <=> D-Erythrose 4-phosphate + D-Xylulose 5-phosphate. Reaction R01067 (tkt), as in step 1 of module M00007.
(8) D-Erythrose 4-phosphate + Glycerone phosphate <=> Sedoheptulose 1,7-bisphosphate. Sedoheptulose 1,7-bisphosphate <=> Glycerone phosphate + D-Erythrose 4-phosphate (R01829, EC 4.1.2.13). Catalysed by fructose-bisphosphate aldolase, class II: PB01_03300.
(9) From the product of step 7: D-Erythrose 4-phosphate + D-Fructose 6-phosphate <=> Sedoheptulose 7-phosphate + D-Glyceraldehyde 3-phosphate. Reaction R08575 (fsa), as in step 2 of module M00007.
(10) From the product of step 8: Sedoheptulose 1,7-bisphosphate <=> Sedoheptulose 7-phosphate. Reaction R01845. No gene is listed for this step.
(11) Sedoheptulose 7-phosphate + D-Glyceraldehyde 3-phosphate <=> D-Ribose 5-phosphate + D-Xylulose 5-phosphate. Reaction R01641 (tkt), as in step 3 of module M00007.
(12) D-Ribose 5-phosphate <=> D-Ribulose 5-phosphate. Reaction R01056 (rpiB), as in step 5 of module M00007.
(13) From the product of step 11: D-Xylulose 5-phosphate <=> D-Ribulose 5-phosphate. Reaction R01529 (PB01_06435), as in step 4 of module M00007.
(14) D-Ribulose 5-phosphate <=> D-Ribulose 1,5-bisphosphate. Reaction R01523. No gene is listed for this step.

Reductive citrate cycle (Arnon-Buchanan cycle) (module M00173, partly present):
(1) Acetyl-CoA <=> Pyruvate. 2 Reduced ferredoxin + Acetyl-CoA + CO2 + 2 H+ <=> 2 Oxidized ferredoxin + Pyruvate + CoA (R01196, EC 1.2.7.11). Catalysed by 2-oxoglutarate/2-oxoacid ferredoxin oxidoreductase subunit alpha: PB01_07025; 2-oxoglutarate/2-oxoacid ferredoxin oxidoreductase subunit beta: PB01_07030.
(2) Pyruvate <=> Phosphoenolpyruvate. Reaction R00199 or R00206. No gene is listed for this step.
(3) Phosphoenolpyruvate <=> Oxaloacetate. Reaction R00345. No gene is listed for this step.
Alternative to steps 2-3: Pyruvate <=> Oxaloacetate. ATP + Pyruvate + HCO3- <=> ADP + Orthophosphate + Oxaloacetate (R00344, EC 6.4.1.1). Catalysed by pyruvate carboxylase: pyc (PB01_05615).
(4) Oxaloacetate <=> (S)-Malate. (S)-Malate + NAD+ <=> Oxaloacetate + NADH + H+ (R00342, EC 1.1.1.37). Catalysed by malate dehydrogenase: mdh (PB01_13020).
(5) (S)-Malate <=> Fumarate. (S)-Malate <=> Fumarate + H2O (R01082, EC 4.2.1.2). Catalysed by fumarate hydratase, class I: PB01_16030; fumarate hydratase, class II: fumC (PB01_18295).
(6) Fumarate <=> Succinate. Quinone + Succinate <=> Hydroquinone + Fumarate (R02164, EC 1.3.5.1). Catalysed by succinate dehydrogenase flavoprotein subunit: PB01_12675; succinate dehydrogenase iron-sulfur subunit: PB01_12670; succinate dehydrogenase cytochrome b subunit: PB01_12680.
(7) Succinate <=> Succinyl-CoA. ATP + Succinate + CoA <=> ADP + Orthophosphate + Succinyl-CoA (R00405, EC 6.2.1.5). Catalysed by succinyl-CoA synthetase alpha subunit: PB01_06585; succinyl-CoA synthetase beta subunit: PB01_06580.
(8) Succinyl-CoA <=> 2-Oxoglutarate. 2 Reduced ferredoxin + Succinyl-CoA + CO2 + 2 H+ <=> 2 Oxidized ferredoxin + 2-Oxoglutarate + CoA (R01197, EC 1.2.7.11, 1.2.7.3). Catalysed by 2-oxoglutarate/2-oxoacid ferredoxin oxidoreductase subunit alpha: PB01_07025; 2-oxoglutarate/2-oxoacid ferredoxin oxidoreductase subunit beta: PB01_07030.
(9) 2-Oxoglutarate <=> Isocitrate. Isocitrate + NADP+ <=> 2-Oxoglutarate + CO2 + NADPH + H+ (R00267, EC 1.1.1.42). Catalysed by isocitrate dehydrogenase: PB01_13025.
(10) Isocitrate <=> cis-Aconitate. Isocitrate <=> cis-Aconitate + H2O (R01900, EC 4.2.1.3). Catalysed by aconitate hydratase: acnA (PB01_09770).
(11) cis-Aconitate <=> Citrate. Citrate <=> cis-Aconitate + H2O (R01325, EC 4.2.1.3). Catalysed by aconitate hydratase: acnA.
(12) Citrate <=> (3S)-Citryl-CoA. Reaction R01322. No gene is listed for this step.
(13) (3S)-Citryl-CoA <=> Oxaloacetate + Acetyl-CoA. Reaction R00354. No gene is listed for this step.

Pentose phosphate pathway (Pentose phosphate cycle) (module M00004, partly present):
(1) beta-D-Glucose 6-phosphate <=> D-Glucono-1,5-lactone 6-phosphate. Reaction R02736 or R10907. No gene is listed for this step.
(2) D-Glucono-1,5-lactone 6-phosphate <=> 6-Phospho-D-gluconate. Reaction R02035. No gene is listed for this step.
(3) 6-Phospho-D-gluconate <=> D-Ribulose 5-phosphate. Reaction R01528 or R10221. No gene is listed for this step.
(4) D-Ribulose 5-phosphate <=> D-Xylulose 5-phosphate. Reaction R01529 (PB01_06435), as in step 4 of module M00007.
(5) From the product of step 3: D-Ribulose 5-phosphate <=> D-Ribose 5-phosphate. Reaction R01056 (rpiB), as in step 5 of module M00007.
(6) D-Ribose 5-phosphate + D-Xylulose 5-phosphate <=> Sedoheptulose 7-phosphate + D-Glyceraldehyde 3-phosphate. Reaction R01641 (tkt), as in step 3 of module M00007.
(7) Sedoheptulose 7-phosphate + D-Glyceraldehyde 3-phosphate <=> D-Erythrose 4-phosphate + D-Fructose 6-phosphate. Reaction R08575 (fsa), as in step 2 of module M00007.
(8) D-Erythrose 4-phosphate + D-Xylulose 5-phosphate <=> D-Fructose 6-phosphate + D-Glyceraldehyde 3-phosphate. Reaction R01067 (tkt), as in step 1 of module M00007.
(9) D-Fructose 6-phosphate <=> alpha-D-Glucose 6-phosphate. alpha-D-Glucose 6-phosphate <=> D-Fructose 6-phosphate (R13199, EC 5.3.1.9). Catalysed by glucose-6-phosphate isomerase: PB01_18950.
(10) alpha-D-Glucose 6-phosphate <=> beta-D-Glucose 6-phosphate (R02739, EC 5.3.1.9). Catalysed by glucose-6-phosphate isomerase: PB01_18950.

Phenylacetate degradation, phenylaxetate => acetyl-CoA/succinyl-CoA (module M00878, partly present):
(1) Phenylacetic acid <=> Phenylacetyl-CoA. ATP + Phenylacetic acid + CoA <=> AMP + Diphosphate + Phenylacetyl-CoA (R02539, EC 6.2.1.30). Catalysed by phenylacetate-CoA ligase: PB01_19175.
(2) Phenylacetyl-CoA <=> 2-(1,2-Epoxy-1,2-dihydrophenyl)acetyl-CoA. Phenylacetyl-CoA + Oxygen + NADPH + H+ <=> 2-(1,2-Epoxy-1,2-dihydrophenyl)acetyl-CoA + H2O + NADP+ (R09838, EC 1.14.13.149). Catalysed by ring-1,2-phenylacetyl-CoA epoxidase subunit PaaA: paaG (PB01_19165); ring-1,2-phenylacetyl-CoA epoxidase subunit PaaB: paaH (PB01_19160); ring-1,2-phenylacetyl-CoA epoxidase subunit PaaC: paaI (PB01_19155); ring-1,2-phenylacetyl-CoA epoxidase subunit PaaD: paaJ (PB01_19150).
(3) 2-(1,2-Epoxy-1,2-dihydrophenyl)acetyl-CoA <=> 2-Oxepin-2(3H)-ylideneacetyl-CoA (R09837, EC 5.3.3.18). Catalysed by 2-(1,2-epoxy-1,2-dihydrophenyl)acetyl-CoA isomerase: PB01_15555, PB01_19135.
(4) 2-Oxepin-2(3H)-ylideneacetyl-CoA <=> 3-Oxo-5,6-dehydrosuberyl-CoA semialdehyde. Reaction R09836. No gene is listed for this step.
(5) 3-Oxo-5,6-dehydrosuberyl-CoA semialdehyde <=> 3-Oxo-5,6-dehydrosuberyl-CoA. Reaction R09820. No gene is listed for this step.
(6) 3-Oxo-5,6-dehydrosuberyl-CoA <=> 5-Carboxy-2-pentenoyl-CoA. 3-Oxo-5,6-dehydrosuberyl-CoA + CoA <=> 5-Carboxy-2-pentenoyl-CoA + Acetyl-CoA (R09839, EC 2.3.1.223). Catalysed by 2-(1,2-epoxy-1,2-dihydrophenyl)acetyl-CoA isomerase: PB01_15555, PB01_19135.
(7) 5-Carboxy-2-pentenoyl-CoA <=> (3S)-3-Hydroxyadipyl-CoA. 5-Carboxy-2-pentenoyl-CoA + H2O <=> (3S)-3-Hydroxyadipyl-CoA (R06942, EC 4.2.1.17). Catalysed by enoyl-CoA hydratase: PB01_19140.
(8) (3S)-3-Hydroxyadipyl-CoA <=> 3-Oxoadipyl-CoA. (3S)-3-Hydroxyadipyl-CoA + NAD+ <=> 3-Oxoadipyl-CoA + NADH + H+ (R06941, EC 1.1.1.157). Catalysed by 3-hydroxybutyryl-CoA dehydrogenase: PB01_03255, PB01_19120.
(9) 3-Oxoadipyl-CoA <=> Succinyl-CoA. Succinyl-CoA + Acetyl-CoA <=> CoA + 3-Oxoadipyl-CoA (R00829, EC 2.3.1.16). Catalysed by acetyl-CoA acyltransferase: PB01_14000.

Methylcitrate cycle (module M00982, partly present):
(1) Oxaloacetate + Propanoyl-CoA <=> 2-Methylcitrate. 2-Methylcitrate + CoA <=> Propanoyl-CoA + Oxaloacetate + H2O (R00931, EC 2.3.3.5). Catalysed by 2-methylcitrate synthase: PB01_13030.
(2) 2-Methylcitrate <=> 2-Methyl-trans-aconitate. Reaction R11263. No gene is listed for this step.
(3) 2-Methyl-trans-aconitate <=> (Z)-But-2-ene-1,2,3-tricarboxylate. Reaction R11264. No gene is listed for this step.
(4) (Z)-But-2-ene-1,2,3-tricarboxylate <=> (2S,3R)-3-Hydroxybutane-1,2,3-tricarboxylate. (2S,3R)-3-Hydroxybutane-1,2,3-tricarboxylate <=> (Z)-But-2-ene-1,2,3-tricarboxylate + H2O (R04425, EC 4.2.1.99). Catalysed by aconitate hydratase A / 2-methylisocitrate dehydratase: acnA.
(5) (2S,3R)-3-Hydroxybutane-1,2,3-tricarboxylate <=> Succinate. Reaction R00409. No gene is listed for this step.
(6) Succinate <=> Fumarate. Reaction R02164 (PB01_12675, PB01_12670, PB01_12680), as in step 6 of module M00173.
(7) Fumarate <=> (S)-Malate. Reaction R01082 (PB01_16030, fumC), as in step 5 of module M00173.
(8) (S)-Malate <=> Oxaloacetate. Reaction R00342 (mdh), as in step 4 of module M00173. Alternatively: (S)-Malate + Quinone <=> Oxaloacetate + Hydroquinone (R00361, EC 1.1.5.4). Catalysed by malate dehydrogenase (quinone): PB01_01500.

Homoprotocatechuate degradation, homoprotocatechuate => 2-oxohept-3-enedioate (module M00533, partly present):
(1) 3,4-Dihydroxyphenylacetate <=> 2-Hydroxy-5-carboxymethylmuconate semialdehyde. Reaction R03303. No gene is listed for this step.
(2) 2-Hydroxy-5-carboxymethylmuconate semialdehyde <=> 5-Carboxymethyl-2-hydroxymuconate. 2-Hydroxy-5-carboxymethylmuconate semialdehyde + NAD+ + H2O <=> 5-Carboxymethyl-2-hydroxymuconate + NADH + H+ (R04418, EC 1.2.1.60). Catalysed by 5-carboxymethyl-2-hydroxymuconic-semialdehyde dehydrogenase: hpaE (PB01_19015).
(3) 5-Carboxymethyl-2-hydroxymuconate <=> 5-Carboxy-2-oxohept-3-enedioate (R04379, EC 5.3.3.10). Catalysed by 5-carboxymethyl-2-hydroxymuconate isomerase: PB01_19035.
(4) 5-Carboxy-2-oxohept-3-enedioate <=> 2-Hydroxyhepta-2,4-dienedioate. 5-Carboxy-2-oxohept-3-enedioate <=> 2-Hydroxyhepta-2,4-dienedioate + CO2 (R04380, EC 4.1.1.68). Catalysed by 5-oxopent-3-ene-1,2,5-tricarboxylate decarboxylase / 2-hydroxyhepta-2,4-diene-1,7-dioate isomerase: PB01_19040, PB01_19045.
(5) 2-Hydroxyhepta-2,4-dienedioate <=> 2-Oxohept-3-enedioate. 2-Oxohept-3-enedioate <=> 2-Hydroxyhepta-2,4-dienedioate (R04134, EC 5.3.3.-). Catalysed by 5-oxopent-3-ene-1,2,5-tricarboxylate decarboxylase / 2-hydroxyhepta-2,4-diene-1,7-dioate isomerase: PB01_19040, PB01_19045.

Further reactions:
Acetyl-CoA <=> Malonyl-CoA. ATP + Acetyl-CoA + HCO3- <=> ADP + Orthophosphate + Malonyl-CoA (R00742, EC 6.4.1.2). Catalysed by acetyl-CoA carboxylase, biotin carboxylase subunit: PB01_05760, accC (PB01_11550); acetyl-CoA carboxylase carboxyl transferase subunit alpha: accA (PB01_13055); acetyl-CoA carboxylase carboxyl transferase subunit beta: PB01_13060; acetyl-CoA carboxylase biotin carboxyl carrier protein: PB01_05765, accB (PB01_11555).
3-Hydroxypropionyl-CoA <=> Propenoyl-CoA. 3-Hydroxypropionyl-CoA <=> Propenoyl-CoA + H2O (R03045, EC 4.2.1.17). Catalysed by enoyl-CoA hydratase: PB01_19140.
Propanoyl-CoA <=> (S)-Methylmalonyl-CoA. ATP + Propanoyl-CoA + HCO3- <=> ADP + Orthophosphate + (S)-Methylmalonyl-CoA (R01859, EC 6.4.1.3). Catalysed by propionyl-CoA carboxylase beta subunit: PB01_11150.
(S)-Methylmalonyl-CoA <=> (R)-Methylmalonyl-CoA. (R)-Methylmalonyl-CoA <=> (S)-Methylmalonyl-CoA (R02765, EC 5.1.99.1). Catalysed by methylmalonyl-CoA/ethylmalonyl-CoA epimerase: mce (PB01_11155), PB01_16780.
(R)-Methylmalonyl-CoA <=> Succinyl-CoA (R00833, EC 5.4.99.2). Catalysed by methylmalonyl-CoA mutase: PB01_11175, PB01_11180.
Crotonoyl-CoA <=> (S)-3-Hydroxybutanoyl-CoA. (S)-3-Hydroxybutanoyl-CoA <=> Crotonoyl-CoA + H2O (R03026, EC 4.2.1.17). Catalysed by enoyl-CoA hydratase: PB01_19140; enoyl-CoA hydratase: PB01_12720.
(S)-3-Hydroxybutanoyl-CoA <=> Acetoacetyl-CoA. (S)-3-Hydroxybutanoyl-CoA + NAD+ <=> Acetoacetyl-CoA + NADH + H+ (R01975, EC 1.1.1.35). Catalysed by 3-hydroxyacyl-CoA dehydrogenase: PB01_14005.
Acetoacetyl-CoA <=> Acetyl-CoA. 2 Acetyl-CoA <=> CoA + Acetoacetyl-CoA (R00238, EC 2.3.1.16, 2.3.1.9). Catalysed by acetyl-CoA C-acetyltransferase: PB01_00940, PB01_03250, PB01_07240, PB01_17270; acetyl-CoA acyltransferase: PB01_14000.
Catechol <=> 2-Hydroxymuconate semialdehyde. Catechol + Oxygen <=> 2-Hydroxymuconate semialdehyde (R00816, EC 1.13.11.2). Catalysed by catechol 2,3-dioxygenase: PB01_04870.
2-Hydroxymuconate <=> gamma-Oxalocrotonate (R03966, EC 5.3.2.6). Catalysed by 4-oxalocrotonate tautomerase: PB01_03140.
4-Methylcatechol <=> 2-Hydroxy-5-methyl-cis,cis-muconic semialdehyde. 4-Methylcatechol + Oxygen <=> 2-Hydroxy-5-methyl-cis,cis-muconic semialdehyde (R05295, EC 1.13.11.2). Catalysed by catechol 2,3-dioxygenase: PB01_04870.
2-Hydroxy-5-methyl-cis,cis-muconate <=> 2-Oxo-5-methyl-cis-muconate (R05389, EC 5.3.2.6). Catalysed by 4-oxalocrotonate tautomerase: PB01_03140.
(R)-3-Hydroxybutanoyl-CoA <=> Crotonoyl-CoA. (R)-3-Hydroxybutanoyl-CoA <=> Crotonoyl-CoA + H2O (R03027, EC 4.2.1.55). Catalysed by 3-hydroxybutyryl-CoA dehydratase: PB01_00950, PB01_13015.
(2S)-Ethylmalonyl-CoA <=> (2R)-Ethylmalonyl-CoA (R09979, EC 5.1.99.1). Catalysed by methylmalonyl-CoA/ethylmalonyl-CoA epimerase: mce, PB01_16780.
Oxaloacetate + Acetyl-CoA <=> Citrate. Citrate + CoA <=> Acetyl-CoA + H2O + Oxaloacetate (R00351, EC 2.3.3.1, 2.3.3.5). Catalysed by citrate synthase: PB01_13030, PB01_19590.
Isocitrate <=> Oxalosuccinate. Isocitrate + NADP+ <=> Oxalosuccinate + NADPH + H+ (R01899, EC 1.1.1.42). Catalysed by isocitrate dehydrogenase: PB01_13025.
Oxalosuccinate <=> 2-Oxoglutarate. Oxalosuccinate <=> 2-Oxoglutarate + CO2 (R00268, EC 1.1.1.42). Catalysed by isocitrate dehydrogenase: PB01_13025.
2-Oxoglutarate <=> L-Glutamate. L-Glutamate + NADP+ + H2O <=> 2-Oxoglutarate + Ammonia + NADPH + H+ (R00248, EC 1.4.1.4). Catalysed by glutamate dehydrogenase (NADP+): PB01_04445.
5-Oxopentanoate <=> Glutarate. 5-Oxopentanoate + NAD+ + H2O <=> Glutarate + NADH + H+ (R02401, EC 1.2.1.20). Catalysed by succinate-semialdehyde dehydrogenase / glutarate-semialdehyde dehydrogenase: PB01_01795.
Glycine <=> L-Serine. 5,10-Methylenetetrahydrofolate + Glycine + H2O <=> Tetrahydrofolate + L-Serine (R00945, EC 2.1.2.1). Catalysed by glycine hydroxymethyltransferase: PB01_03380.
Hydroxypyruvate <=> D-Glycerate. D-Glycerate + NAD+ <=> Hydroxypyruvate + NADH + H+ (R01388, EC 1.1.1.26). Catalysed by glyoxylate reductase: PB01_01225.
D-Glycerate <=> 2-Phospho-D-glycerate. D-Glycerate + ATP <=> 2-Phospho-D-glycerate + ADP (R08572, EC 2.7.1.165). Catalysed by glycerate 2-kinase: PB01_04460.
2-Phospho-D-glycerate <=> Phosphoenolpyruvate. 2-Phospho-D-glycerate <=> Phosphoenolpyruvate + H2O (R00658, EC 4.2.1.11). Catalysed by enolase 1/2/3: PB01_14620.
Acetate <=> Acetyl-CoA. ATP + Acetate + CoA <=> AMP + Diphosphate + Acetyl-CoA (R00235, EC 6.2.1.1). Catalysed by acetyl-CoA synthetase: PB01_13165, PB01_13235.
10-Formyltetrahydrofolate <=> 5,10-Methenyltetrahydrofolate. 5,10-Methenyltetrahydrofolate + H2O <=> 10-Formyltetrahydrofolate + H+ (R01655, EC 3.5.4.9). Catalysed by methylenetetrahydrofolate dehydrogenase (NADP+) / methenyltetrahydrofolate cyclohydrolase: PB01_11535.
5,10-Methenyltetrahydrofolate <=> 5,10-Methylenetetrahydrofolate. 5,10-Methylenetetrahydrofolate + NADP+ <=> 5,10-Methenyltetrahydrofolate + NADPH (R01220, EC 1.5.1.5). Catalysed by methylenetetrahydrofolate dehydrogenase (NADP+) / methenyltetrahydrofolate cyclohydrolase: PB01_11535.
(2R)-3-Sulfolactate <=> 3-Sulfopyruvate. (2R)-3-Sulfolactate + NAD+ <=> 3-Sulfopyruvate + NADH + H+ (R07136, EC 1.1.1.37). Catalysed by malate dehydrogenase: mdh.
L-Aspartate <=> 4-Phospho-L-aspartate. ATP + L-Aspartate <=> ADP + 4-Phospho-L-aspartate (R00480, EC 2.7.2.4). Catalysed by aspartate kinase: PB01_05675, PB01_12695, PB01_16210.
4-Phospho-L-aspartate <=> L-Aspartate 4-semialdehyde. L-Aspartate 4-semialdehyde + Orthophosphate + NADP+ <=> 4-Phospho-L-aspartate + NADPH + H+ (R02291, EC 1.2.1.11). Catalysed by aspartate-semialdehyde dehydrogenase: PB01_06925.
3-Oxopropanoate <=> Acetyl-CoA. 3-Oxopropanoate + CoA + NAD+ <=> Acetyl-CoA + CO2 + NADH + H+ (R00705, EC 1.2.1.18, 1.2.1.27). Catalysed by malonate-semialdehyde dehydrogenase (acetylating) / methylmalonate-semialdehyde dehydrogenase: mmsA (PB01_12615).
